Path2Models BMID000000140284: Purine metabolism
Organism: Brevundimonas subvibrioides (strain ATCC 15264 / DSM 4735 / LMG 14903 / NBRC 16000 / CB 81)
84 reactions and 88 genes.
The model assigns no subsystems; reactions are grouped by the KEGG pathway of their KEGG reaction, so a group may be only a fragment of its pathway. Arrows are two-way because the pipeline did not curate directions.

1. ATP:pyruvate 2-O-phosphotransferase (MNXR4545_i), EC 2.7.1.40
   pyruvate + ATP <=> H(+) + ADP + phosphoenolpyruvate  (intracellular)
   Genes: Bresu_3036 or Bresu_2221 or MetaCyc_GHJJ_3093_MONOMER

2. GTP:pyruvate 2-O-phosphotransferase (MNXR59149_i), EC 2.7.1.40
   H(+) + pyruvate + GTP <=> H(+) + GDP(2-) + phosphoenolpyruvate  (intracellular)
   Genes: Bresu_3036 or Bresu_2221

3. 2'-Deoxyguanosine 5'-diphosphate:oxidized-thioredoxin 2'-oxidoreductase (MNXR55888_i), EC 1.17.4.1
   thioredoxin + GDP(2-) <=> thioredoxin disulfide + H2O + dGDP  (intracellular)
   Genes: Bresu_0121 or Bresu_0182 or Bresu_2207 or MetaCyc_GHJJ_2239_MONOMER

4. ATP:dGMP phosphotransferase (MNXR55214_i), EC 2.7.4.12, 2.7.4.8
   dGDP + ADP <=> ATP + dGMP(2-)  (intracellular)
   Genes: Bresu_2589

5. 2'-Deoxyguanosine 5'-monophosphate phosphohydrolase (MNXR3881_i), EC 3.1.3.2, 3.1.3.31, 3.1.3.5, 3.1.3.6, 3.6.1.11
   H2O + dGMP(2-) <=> 2'-deoxyguanosine + phosphate  (intracellular)
   Genes: Bresu_2624

6. dGTP triphosphohydrolase (MNXR3905_i), EC 3.1.5.1
   H2O + dGTP(3-) <=> H(+) + triphosphate(4-) + 2'-deoxyguanosine  (intracellular)
   Genes: Bresu_2989 or MetaCyc_GHJJ_3045_MONOMER

7. ATP:deoxyguanosine 5'-phosphotransferase (MNXR1527_i), EC 2.7.1.113, 2.7.1.74
   H(+) + dGMP(2-) + ADP <=> ATP + 2'-deoxyguanosine  (intracellular)
   Genes: Bresu_2624

8. Deoxyguanosine:orthophosphate ribosyltransferase (MNXR4525_i), EC 2.4.2.1, 2.4.2.4
   guanine + 2-deoxy-alpha-D-ribose 1-phosphate(2-) <=> 2'-deoxyguanosine + phosphate  (intracellular)

9. 2'-Deoxyguanosine 5'-triphosphate diphosphohydrolase (MNXR3894_i), EC 3.5.4.25, 3.6.1.-, 3.6.1.19, 3.6.1.23, 3.6.1.55, 3.6.1.56
   H2O + dGTP(3-) <=> H(+) + diphosphate(3-) + dGMP(2-)  (intracellular)
   Genes: Bresu_0428

10. 5-phosphoribosylamine:diphosphate phospho-alpha-D-ribosyltransferase (glutamate-amidating) (MNXR55597_i), EC 2.4.2.14
   H2O + L-glutamine zwitterion + 5-phosphoribosyl diphosphate <=> diphosphate(3-) + 5-phosphonato-D-ribosylaminium(1-) + L-glutamate  (intracellular)
   Genes: Bresu_2358 or MetaCyc_GHJJ_2391_MONOMER

11. Xanthosine-5'-phosphate:L-glutamine amido-ligase (AMP-forming) (MNXR32727_i), EC 6.3.4.1, 6.3.5.2
   H2O + 5'-xanthylate(2-) + ATP + L-glutamine zwitterion <=> 2 H(+) + diphosphate(3-) + GMP(3-) + AMP + L-glutamate  (intracellular)
   Genes: Bresu_1639 or MetaCyc_GHJJ_1657_MONOMER or MetaCyc_GHJJ_2172_MONOMER

12. 5'-Phosphoribosylformylglycinamide:L-glutamine amido-ligase (ADP-forming) (MNXR55855_i), EC 6.3.5.3
   H2O + ATP + L-glutamine zwitterion + N(2)-formyl-N(1)-(5-phospho-D-ribosyl)glycinamide(2-) <=> H(+) + 2-(Formamido)-N1-(5-prime-phosphoribosyl)acetamidine + ADP + L-glutamate + phosphate  (intracellular)
   Genes: Bresu_1304 or Bresu_1307 or Bresu_1313 or MetaCyc_GHJJ_1326_MONOMER or MetaCyc_GHJJ_1317_MONOMER or MetaCyc_GHJJ_1320_MONOMER

13. 2-(Formamido)-N1-(5-phosphoribosyl)acetamidine cyclo-ligase (ADP-forming) (MNXR55853_i), EC 6.3.3.1
   H(+) + ATP + 2-(Formamido)-N1-(5-prime-phosphoribosyl)acetamidine <=> H(+) + 5-amino-1-(5-phosphonato-D-ribosyl)imidazol-3-ium + ADP + phosphate  (intracellular)
   Genes: Bresu_2216 or MetaCyc_GHJJ_2248_MONOMER

14. 5-amino-1-(5-phospho-D-ribosyl)imidazole:carbon-dioxide ligase (ADP-forming) (MNXR590_i), EC 6.3.4.18
   2 H(+) + 5-carboxylatoamino-1-(5-O-phosphonato-D-ribosyl)imidazole(3-) + ADP + phosphate <=> ATP + 5-amino-1-(5-phosphonato-D-ribosyl)imidazol-3-ium + bicarbonate  (intracellular)
   Genes: Bresu_1332 or MetaCyc_GHJJ_1345_MONOMER

15. 1-(5-phospho-D-ribosyl)-5-amino-4-imidazolecarboxylate carboxy-lyase (MNXR592_i), EC 4.1.1.21
   2 H(+) + 5-amino-1-(5-phosphonato-D-ribosyl)imidazole-4-carboxylate <=> CO(2) + 5-amino-1-(5-phosphonato-D-ribosyl)imidazol-3-ium  (intracellular)
   Genes: MetaCyc_GHJJ_1344_MONOMER or MetaCyc_GHJJ_1345_MONOMER

16. ATP:carbamate phosphotransferase (MNXR1064_i), EC 2.7.2.2
   2 H(+) + carbamoyl phosphate(2-) + ADP <=> CO(2) + NH4(+) + ATP  (intracellular)

17. Deoxyadenosine aminohydrolase (MNXR1403_i), EC 3.5.4.17, 3.5.4.4
   H(+) + H2O + 2'-deoxyadenosine <=> NH4(+) + 2'-deoxyinosine  (intracellular)
   Genes: Bresu_2720 or MetaCyc_GHJJ_2761_MONOMER

18. Deoxyinosine:orthophosphate ribosyltransferase (MNXR4527_i), EC 2.4.2.1, 2.4.2.4
   hypoxanthine + 2-deoxy-alpha-D-ribose 1-phosphate(2-) <=> phosphate + 2'-deoxyinosine  (intracellular)

19. Adenosine aminohydrolase (MNXR466_i), EC 3.5.4.4
   H(+) + H2O + adenosine <=> NH4(+) + inosine  (intracellular)
   Genes: Bresu_2720 or MetaCyc_GHJJ_2761_MONOMER

20. Inosine 5'-monophosphate phosphohydrolase (MNXR3873_i), EC 3.1.3.1, 3.1.3.31, 3.1.3.5
   inosine + phosphate <=> IMP(2-) + H2O  (intracellular)
   Genes: Bresu_2624

21. IMP:L-aspartate ligase (GDP-forming) (MNXR54990_i), EC 6.3.4.4
   H(+) + IMP(2-) + L-aspartate(1-) + GTP <=> 2 H(+) + GDP(2-) + N(6)-(1,2-dicarboxylatoethyl)-AMP(4-) + phosphate  (intracellular)
   Genes: Bresu_1275 or MetaCyc_GHJJ_1287_MONOMER

22. N6-(1,2-dicarboxyethyl)AMP AMP-lyase (fumarate-forming) (MNXR514_i), EC 4.3.2.2
   AMP + fumarate(2-) <=> N(6)-(1,2-dicarboxylatoethyl)-AMP(4-)  (intracellular)
   Genes: Bresu_1319 or MetaCyc_GHJJ_1332_MONOMER

23. ATP:GMP phosphotransferase (MNXR55568_i), EC 2.7.4.8
   H(+) + GMP(3-) + ATP <=> GDP(2-) + ADP  (intracellular)
   Genes: Bresu_2589 or MetaCyc_GHJJ_2629_MONOMER

24. polyribonucleotide:phosphate guanylyltransferase (MNXR59154_i), EC 2.7.7.8
   A 3'-phosphopolynucleotide + phosphate <=> GDP(2-) + A 3'-phosphopolynucleotide  (intracellular)
   Genes: Bresu_0214

25. polyribonucleotide:phosphate adenylyltransferase (MNXR59152_i), EC 2.7.7.8
   A 3'-phosphopolynucleotide + phosphate <=> A 3'-phosphopolynucleotide + ADP  (intracellular)
   Genes: Bresu_0214

26. ATP:polynucleotide adenylyltransferase (MNXR59150_i), EC 2.7.7.19, 2.7.7.48, 2.7.7.6
   ATP + A 3'-phosphopolynucleotide <=> diphosphate(3-) + A 3'-phosphopolynucleotide  (intracellular)
   Genes: Bresu_1532 or Bresu_1595 or Bresu_1596 or Bresu_2508

27. GTP:RNA guanylyltransferase (DNA-directed) (MNXR59156_i), EC 2.7.7.48, 2.7.7.6
   A 3'-phosphopolynucleotide + GTP <=> diphosphate(3-) + A 3'-phosphopolynucleotide  (intracellular)
   Genes: Bresu_1532 or Bresu_1595 or Bresu_1596 or Bresu_2508

28. Deoxyadenosine 5'-triphosphate:DNA deoxynucleotidyltransferase (DNA-directed) (MNXR14582_i), EC 2.7.7.7
   diphosphate(3-) + DNA <=> dATP + DNA  (intracellular)
   Genes: Bresu_0002 or Bresu_0252 or Bresu_0357 or Bresu_0374 or Bresu_0592 or Bresu_1993 or Bresu_2505 or Bresu_2578

29. ATP:dADP phosphotransferase (MNXR55765_i), EC 2.7.4.6
   ATP + dADP <=> dATP + ADP  (intracellular)
   Genes: Bresu_2221 or Bresu_3036 or MetaCyc_GHJJ_2253_MONOMER

30. dATP:pyruvate 2-O-phosphotransferase (MNXR59224_i), EC 2.7.1.40
   pyruvate + dATP <=> H(+) + dADP + phosphoenolpyruvate  (intracellular)
   Genes: Bresu_3036 or Bresu_2221

31. 2'-Deoxyadenosine 5'-diphosphate:oxidized-thioredoxin 2'-oxidoreductase (MNXR55886_i), EC 1.17.4.1
   thioredoxin + ADP <=> thioredoxin disulfide + H2O + dADP  (intracellular)
   Genes: Bresu_0121 or Bresu_0182 or Bresu_2207 or MetaCyc_GHJJ_2239_MONOMER or MetaCyc_GHJJ_122_MONOMER or MetaCyc_GHJJ_183_MONOMER

32. ATP:dAMP phosphotransferase (MNXR55198_i), EC 2.7.4.11, 2.7.4.3
   dADP + ADP <=> ATP + dAMP  (intracellular)
   Genes: Bresu_1528

33. 2'-Deoxyadenosine 5'-monophosphate phosphohydrolase (MNXR3879_i), EC 3.1.3.5
   H2O + dAMP <=> 2'-deoxyadenosine + phosphate  (intracellular)
   Genes: Bresu_2624

34. ATP:deoxyadenosine 5'-phosphotransferase (MNXR1405_i), EC 2.7.1.74, 2.7.1.76
   H(+) + dAMP + ADP <=> ATP + 2'-deoxyadenosine  (intracellular)
   Genes: Bresu_2624

35. Deoxyadenosine:orthophosphate ribosyltransferase (MNXR4523_i), EC 2.4.2.1, 2.4.2.4
   adenine + 2-deoxy-alpha-D-ribose 1-phosphate(2-) <=> 2'-deoxyadenosine + phosphate  (intracellular)

36. dGTP:pyruvate 2-O-phosphotransferase (MNXR59293_i), EC 2.7.1.40
   pyruvate + dGTP(3-) <=> H(+) + dGDP + phosphoenolpyruvate  (intracellular)
   Genes: Bresu_3036 or Bresu_2221

37. ATP:dGDP phosphotransferase (MNXR55762_i), EC 2.7.4.6
   H(+) + ATP + dGDP <=> dGTP(3-) + ADP  (intracellular)
   Genes: Bresu_2221 or Bresu_3036 or MetaCyc_GHJJ_2253_MONOMER

38. Deoxyguanosine 5'-triphosphate:DNA deoxynucleotidyltransferase (DNA-directed) (MNXR14583_i), EC 2.7.7.7
   diphosphate(3-) + DNA <=> dGTP(3-) + DNA  (intracellular)
   Genes: Bresu_0002 or Bresu_0252 or Bresu_0357 or Bresu_0374 or Bresu_0592 or Bresu_1993 or Bresu_2505 or Bresu_2578

39. Xanthosine-5'-phosphate:ammonia ligase (AMP-forming) (MNXR2788_i), EC 6.3.4.1, 6.3.5.2
   2 H(+) + diphosphate(3-) + GMP(3-) + AMP <=> NH4(+) + 5'-xanthylate(2-) + ATP  (intracellular)
   Genes: Bresu_1639 or MetaCyc_GHJJ_1657_MONOMER

40. IMP:NAD+ oxidoreductase (MNXR3100_i), EC 1.1.1.205
   H(+) + NADH(2-) + 5'-xanthylate(2-) <=> IMP(2-) + H2O + NAD(+)  (intracellular)
   Genes: Bresu_1634 or MetaCyc_GHJJ_1652_MONOMER

41. IMP:diphosphate phospho-D-ribosyltransferase (MNXR55640_i), EC 2.4.2.8
   hypoxanthine + 5-phosphoribosyl diphosphate <=> diphosphate(3-) + IMP(2-)  (intracellular)
   Genes: Bresu_3299

42. Inosine 5'-triphosphate pyrophosphohydrolase (MNXR3904_i), EC 3.6.1.-, 3.6.1.19, 3.6.1.8
   H2O + ITP(3-) <=> H(+) + diphosphate(3-) + IMP(2-)  (intracellular)
   Genes: Bresu_2370 or Bresu_0428

43. IMP 1,2-hydrolase (decyclizing) (MNXR3099_i), EC 2.1.2.3, 3.5.4.10
   IMP(2-) + H2O <=> 5-formamido-1-(5-phospho-D-ribosyl)imidazole-4-carboxamide(2-)  (intracellular)
   Genes: Bresu_0286 or MetaCyc_GHJJ_288_MONOMER

44. 10-Formyltetrahydrofolate:5'-phosphoribosyl-5-amino-4-imidazolecarboxamide formyltransferase (MNXR588_i), EC 2.1.2.3
   10-formyltetrahydrofolate(2-) + 5-amino-1-(5-phospho-D-ribosyl)imidazole-4-carboxamide(2-) <=> 5-formamido-1-(5-phospho-D-ribosyl)imidazole-4-carboxamide(2-) + (6S)-5,6,7,8-tetrahydrofolate  (intracellular)
   Genes: Bresu_0286 or Bresu_2218 or Bresu_2588 or MetaCyc_GHJJ_288_MONOMER

45. 5-formaminoimidazole-4-carboxamide-1-beta-D-ribofuranosyl 5'-monophosphate synthetase (MNXR589_i), EC 6.3.4.-
   ATP + 5-amino-1-(5-phospho-D-ribosyl)imidazole-4-carboxamide(2-) + formate <=> 5-formamido-1-(5-phospho-D-ribosyl)imidazole-4-carboxamide(2-) + ADP + phosphate  (intracellular)
   Genes: Bresu_0286

46. 10-Formyltetrahydrofolate:5'-phosphoribosylglycinamide formyltransferase (MNXR2551_i), EC 2.1.2.2
   H(+) + N(2)-formyl-N(1)-(5-phospho-D-ribosyl)glycinamide(2-) + (6S)-5,6,7,8-tetrahydrofolate <=> 10-formyltetrahydrofolate(2-) + N(1)-(5-phospho-D-ribosyl)glycinamide(1-)  (intracellular)
   Genes: Bresu_2218 or Bresu_0286 or Bresu_2588 or MetaCyc_GHJJ_2250_MONOMER

47. 5-Phospho-D-ribosylamine:glycine ligase (ADP-forming) (MNXR4421_i), EC 6.3.4.13
   H(+) + N(1)-(5-phospho-D-ribosyl)glycinamide(1-) + ADP + phosphate <=> glycine + ATP + 5-phosphonato-D-ribosylaminium(1-)  (intracellular)
   Genes: Bresu_1848 or MetaCyc_GHJJ_1873_MONOMER

48. 5'-Inosinate phosphoribohydrolase (MNXR56494_i), EC 3.2.2.12
   hypoxanthine + D-ribose 5-phosphate <=> IMP(2-) + H2O  (intracellular)
   Genes: Bresu_3299

49. XMP:pyrophosphate phosphoribosyltransferase (MNXR56050_i), EC 2.4.2.22, 2.4.2.8
   9H-xanthine + 5-phosphoribosyl diphosphate <=> diphosphate(3-) + 5'-xanthylate(2-)  (intracellular)
   Genes: Bresu_3299

50. GMP:diphosphate 5-phospho-alpha-D-ribosyltransferase (MNXR55611_i), EC 2.4.2.22, 2.4.2.7, 2.4.2.8
   guanine + 5-phosphoribosyl diphosphate <=> diphosphate(3-) + GMP(3-)  (intracellular)
   Genes: Bresu_3299

51. Guanosine 5'-monophosphate phosphohydrolase (MNXR3882_i), EC 3.1.3.1, 3.1.3.2, 3.1.3.25, 3.1.3.31, 3.1.3.5, 3.1.3.6, 3.6.1.11
   guanosine + phosphate <=> GMP(3-) + H2O  (intracellular)
   Genes: Bresu_2624

52. GTP diphosphohydrolase (diphosphate-forming) (MNXR3897_i), EC 3.5.4.25, 3.6.1.19, 3.6.1.55, 3.6.1.8, 3.6.1.9
   H2O + GTP <=> H(+) + diphosphate(3-) + GMP(3-)  (intracellular)
   Genes: Bresu_2370 or Bresu_0428

53. ATP:sulfate adenylyltransferase (MNXR4764_i), EC 2.7.7.4
   H(+) + ATP + sulfate <=> diphosphate(3-) + adenosine 5'-phosphosulfate  (intracellular)
   Genes: Bresu_1492 or Bresu_1493 or MetaCyc_GHJJ_1507_MONOMER

54. ATP:adenylylsulfate 3'-phosphotransferase (MNXR513_i), EC 2.7.1.25
   H(+) + 3'-phosphoadenosine-5'-phosphosulfate + ADP <=> adenosine 5'-phosphosulfate + ATP  (intracellular)
   Genes: Bresu_1492 or Bresu_1186 or MetaCyc_GHJJ_1506_MONOMER

55. XTP pyrophosphohydrolase (MNXR3896_i), EC 3.6.1.-, 3.6.1.19
   H(+) + diphosphate(3-) + 5'-xanthylate(2-) <=> XTP(3-) + H2O  (intracellular)
   Genes: Bresu_0428

56. ATP diphosphohydrolase (diphosphate-forming) (MNXR3901_i), EC 3.6.1.8, 6.5.1.1, 6.5.1.3
   H2O + ATP <=> H(+) + diphosphate(3-) + AMP  (intracellular)
   Genes: Bresu_2370

57. 2'-Deoxyinosine-5'-triphosphate pyrophosphohydrolase (MNXR55792_i), EC 3.6.1.-, 3.6.1.19
   dITP + H2O <=> H(+) + diphosphate(3-) + dIMP  (intracellular)
   Genes: Bresu_0428

58. guanosine-3',5'-bis(diphosphate) 3'-diphosphohydrolase (MNXR55843_i), EC 3.1.7.2
   H(+) + guanosine 3',5'-bis(diphosphate) + H2O <=> diphosphate(3-) + GDP(2-)  (intracellular)
   Genes: MetaCyc_GHJJ_2546_MONOMER

59. ATP:GDP phosphotransferase (MNXR55757_i), EC 2.7.4.6, 2.7.4.8
   H(+) + GTP + ADP <=> ATP + GDP(2-)  (intracellular)
   Genes: Bresu_2221 or Bresu_3036 or MetaCyc_GHJJ_2253_MONOMER

60. GTP phosphohydrolase (MNXR55786_i), EC 3.6.1.15, 3.6.1.3, 3.6.1.5, 3.6.5.-, 3.6.5.1, 3.6.5.2, 3.6.5.3, 3.6.5.4, 3.6.5.5, 3.6.5.6, 3.6.5.n1
   H(+) + H2O + GTP <=> H(+) + GDP(2-) + phosphate  (intracellular)
   Genes: MetaCyc_GHJJ_2575_MONOMER

61. AMP:diphosphate phospho-D-ribosyltransferase (MNXR54984_i), EC 2.4.2.7, 2.4.2.8
   adenine + 5-phosphoribosyl diphosphate <=> diphosphate(3-) + AMP  (intracellular)

62. Xanthosine 5'-phosphate phosphohydrolase (MNXR3872_i), EC 3.1.3.5
   H2O + 5'-xanthylate(2-) <=> xanthosine + phosphate  (intracellular)
   Genes: Bresu_2624

63. Xanthosine ribohydrolase (MNXR56361_i), EC 3.2.2.1
   H2O + xanthosine <=> 9H-xanthine + beta-D-ribose  (intracellular)
   Genes: Bresu_3199

64. Adenosine ribohydrolase (MNXR56080_i), EC 3.2.2.1, 3.2.2.7, 3.2.2.8
   H2O + adenosine <=> adenine + beta-D-ribose  (intracellular)
   Genes: Bresu_3199

65. Inosine ribohydrolase (MNXR56144_i), EC 3.2.2.1, 3.2.2.2, 3.2.2.8
   H2O + inosine <=> hypoxanthine + beta-D-ribose  (intracellular)
   Genes: Bresu_3199

66. Guanosine ribohydrolase (MNXR56161_i), EC 3.2.2.1, 3.2.2.2, 3.2.2.8
   H2O + guanosine <=> guanine + beta-D-ribose  (intracellular)
   Genes: Bresu_3199

67. guanosine:phosphate alpha-D-ribosyltransferase (MNXR4524_i), EC 2.4.2.1, 2.4.2.15
   guanine + alpha-D-ribose 1-phosphate(2-) <=> guanosine + phosphate  (intracellular)

68. AMP phosphoribohydrolase (MNXR55044_i), EC 3.2.2.4
   adenine + D-ribose 5-phosphate <=> AMP + H2O  (intracellular)
   Genes: Bresu_0655 or MetaCyc_GHJJ_661_MONOMER

69. Adenosine:phosphate alpha-D-ribosyltransferase (MNXR4522_i), EC 2.4.2.1, 2.4.2.28
   adenosine + phosphate <=> adenine + alpha-D-ribose 1-phosphate(2-)  (intracellular)
   Genes: Bresu_3199

70. D-Ribose 1,5-phosphomutase (MNXR55844_i), EC 5.4.2.2, 5.4.2.7
   alpha-D-ribose 1-phosphate(2-) <=> D-ribose 5-phosphate  (intracellular)
   Genes: Bresu_0273

71. ATP:D-ribose-5-phosphate diphosphotransferase (MNXR55861_i), EC 2.7.6.1
   H(+) + AMP + 5-phosphoribosyl diphosphate <=> ATP + D-ribose 5-phosphate  (intracellular)
   Genes: Bresu_2663 or MetaCyc_GHJJ_2703_MONOMER

72. 1-(5'-Phosphoribosyl)-5-amino-4-(N-succinocarboxamide)-imidazole AMP-lyase (MNXR515_i), EC 4.3.2.2
   (2S)-2-[5-amino-1-(5-O-phosphonato-beta-D-ribosyl)imidazole-4-carboxamido]succinate <=> 5-amino-1-(5-phospho-D-ribosyl)imidazole-4-carboxamide(2-) + fumarate(2-)  (intracellular)
   Genes: Bresu_1319 or MetaCyc_GHJJ_1332_MONOMER

73. 1-(5-Phosphoribosyl)-5-amino-4-carboxyimidazole:L-aspartate ligase (ADP-forming) (MNXR4425_i), EC 6.3.2.6
   H(+) + (2S)-2-[5-amino-1-(5-O-phosphonato-beta-D-ribosyl)imidazole-4-carboxamido]succinate + ADP + phosphate <=> ATP + L-aspartate(1-) + 5-amino-1-(5-phosphonato-D-ribosyl)imidazole-4-carboxylate  (intracellular)
   Genes: Bresu_1314 or MetaCyc_GHJJ_1327_MONOMER

74. 5-carboxyamino-1-(5-phospho-D-ribosyl)imidazole carboxymutase (MNXR591_i), EC 5.4.99.18
   5-amino-1-(5-phosphonato-D-ribosyl)imidazole-4-carboxylate <=> 5-carboxylatoamino-1-(5-O-phosphonato-D-ribosyl)imidazole(3-)  (intracellular)
   Genes: Bresu_1331 or MetaCyc_GHJJ_1344_MONOMER

75. ATP:ADP phosphatransferase (MNXR883_i), EC 2.4.2.12, 2.7.4.6, 3.6.4.10
   ATP + ADP <=> ATP + ADP  (intracellular)
   Genes: Bresu_2221 or Bresu_3036

76. ATP:AMP phosphotransferase (MNXR479_i), EC 2.7.4.3
   AMP + ATP <=> 2 ADP  (intracellular)
   Genes: Bresu_1528 or MetaCyc_GHJJ_1543_MONOMER

77. ATP:IDP phosphotransferase (MNXR55766_i), EC 2.7.4.6
   H(+) + ATP + IDP <=> ITP(3-) + ADP  (intracellular)
   Genes: Bresu_2221

78. guanosine 3'-diphosphate 5'-triphosphate 5'-phosphohydrolase (MNXR55609_i), EC 3.6.1.11, 3.6.1.40
   2 H(+) + guanosine 3',5'-bis(diphosphate) + phosphate <=> H(+) + guanosine 3'-diphosphate 5'-triphosphate + H2O  (intracellular)
   Genes: Bresu_1336 or Bresu_2213

79. ATP:GTP 3'-diphosphotransferase (MNXR55610_i), EC 2.7.6.5
   H(+) + AMP + guanosine 3'-diphosphate 5'-triphosphate <=> ATP + GTP  (intracellular)
   Genes: Bresu_2507 or MetaCyc_GHJJ_2546_MONOMER

80. ATP phosphohydrolase (MNXR892_i), EC 3.6.3.6
   H2O + ATP <=> H(+) + ADP + phosphate  (intracellular)
   Genes: Bresu_2370 or MetaCyc_GHJJ_192_MONOMER or MetaCyc_GHJJ_880_MONOMER or MetaCyc_GHJJ_1219_MONOMER or MetaCyc_GHJJ_1594_MONOMER

81. ATP:dIDP phosphotransferase (MNXR55758_i), EC 2.7.4.6
   dIDP + ATP <=> dITP + ADP  (intracellular)
   Genes: Bresu_2221

82. ATP:adenosine 5'-phosphotransferase (MNXR486_i), EC 2.7.1.20, 2.7.1.74
   H(+) + AMP + ADP <=> adenosine + ATP  (intracellular)
   Genes: Bresu_2624

83. Adenosine 5'-monophosphate phosphohydrolase (MNXR3880_i), EC 3.1.3.1, 3.1.3.2, 3.1.3.31, 3.1.3.5, 3.1.3.6, 3.6.1.11, 3.6.1.5, 3.6.1.9
   adenosine + phosphate <=> AMP + H2O  (intracellular)
   Genes: Bresu_2624

84. (S)-ureidoglycolate urea-lyase (glyoxylate-forming) (MNXR5684_i), EC 4.3.2.3
   urea + glyoxylate <=> (-)-ureidoglycolate  (intracellular)
   Genes: MetaCyc_GHJJ_2920_MONOMER

Genes: Bresu_3036, Bresu_2221, MetaCyc_GHJJ_3093_MONOMER, Bresu_2663, MetaCyc_GHJJ_2703_MONOMER, Bresu_0273, Bresu_0121, Bresu_0182, Bresu_2207, MetaCyc_GHJJ_2239_MONOMER, Bresu_2358, MetaCyc_GHJJ_2391_MONOMER, Bresu_1848, MetaCyc_GHJJ_1873_MONOMER, Bresu_2218, Bresu_0286, Bresu_2588, MetaCyc_GHJJ_2250_MONOMER, Bresu_2216, MetaCyc_GHJJ_2248_MONOMER, MetaCyc_GHJJ_288_MONOMER, Bresu_1319, MetaCyc_GHJJ_1332_MONOMER, Bresu_1314, MetaCyc_GHJJ_1327_MONOMER, Bresu_0214, Bresu_1532, Bresu_1595, Bresu_1596, Bresu_2508, Bresu_0002, Bresu_0252, Bresu_0357, Bresu_0374, Bresu_0592, Bresu_1993, Bresu_2505, Bresu_2578, MetaCyc_GHJJ_2253_MONOMER, MetaCyc_GHJJ_122_MONOMER, MetaCyc_GHJJ_183_MONOMER, Bresu_1528, MetaCyc_GHJJ_1543_MONOMER, Bresu_1275, MetaCyc_GHJJ_1287_MONOMER, Bresu_2624, Bresu_2720, MetaCyc_GHJJ_2761_MONOMER, Bresu_0655, MetaCyc_GHJJ_661_MONOMER, Bresu_3199, Bresu_1634, MetaCyc_GHJJ_1652_MONOMER, Bresu_1639, MetaCyc_GHJJ_1657_MONOMER, MetaCyc_GHJJ_2172_MONOMER, Bresu_3299, Bresu_2589, MetaCyc_GHJJ_2629_MONOMER, Bresu_1336, Bresu_2213, Bresu_2507, MetaCyc_GHJJ_2546_MONOMER, Bresu_1492, Bresu_1493, MetaCyc_GHJJ_1507_MONOMER, Bresu_1186, MetaCyc_GHJJ_1506_MONOMER, Bresu_1304, Bresu_1307, Bresu_1313, MetaCyc_GHJJ_1326_MONOMER, MetaCyc_GHJJ_1317_MONOMER, MetaCyc_GHJJ_1320_MONOMER, Bresu_2370, Bresu_0428, Bresu_2989, MetaCyc_GHJJ_3045_MONOMER, MetaCyc_GHJJ_192_MONOMER, MetaCyc_GHJJ_880_MONOMER, MetaCyc_GHJJ_1219_MONOMER, MetaCyc_GHJJ_1594_MONOMER, Bresu_1332, MetaCyc_GHJJ_1345_MONOMER, Bresu_1331, MetaCyc_GHJJ_1344_MONOMER, MetaCyc_GHJJ_2575_MONOMER, MetaCyc_GHJJ_2920_MONOMER